AGORA2 Enterococcus faecalis T3: Inositol phosphate metabolism
Organism: Enterococcus faecalis T3
11 reactions and 13 genes.

reaction | equation | compartment | EC | gene rule | PMID
HMR_6568: ATP:1D-Myo-Inositol-1, 3, 4, 6-Tetrakisphosphate 5-Phosphotransferase | ATP + myo-inositol 1,3,4,6-tetrakisphosphate(8-) => ADP + H+ + myo-inositol 1,3,4,5,6-pentakisphosphate(10-) | cytosol | 2.7.1.140 | EFCG_RS15180 or WP_002357246.1 or EFCG_RS08525 | -
MI1PP: Myo-Inositol 1-Phosphatase | H2O + 1D-myo-inositol 1-phosphate(2-) => myo-inositol + phosphate | cytosol | 3.1.3.25 | EFCG_RS17020 | -
INS2D: inositol 2 dehydrogenase | myo-inositol + NAD+ => 2-Inosose + H+ + NADH | cytosol | 1.1.1.18 | EFCG_RS16485 or (WP_002356824.1 or WP_002356825.1) | -
2INSD: 2-Inosose dehydratase | 2-Inosose => D-2,3-Diketo 4-deoxy-epi-inositol + H2O | cytosol | 4.2.1.44 | EFCG_RS16480 | -
DKDID: D-2,3-Diketo 4-deoxy-epi-inositol dehydratase | D-2,3-Diketo 4-deoxy-epi-inositol + H2O => 2-deoxy-5-keto-D-gluconic acid + H+ | cytosol | 3.7.1 | EFCG_RS16505 | -
5DGCLURI: 5-deoxy-glucuronate isomerase (EC 5.3.1.-) | 5-Deoxy glucuronic acid <=> 2-deoxy-5-keto-D-gluconic acid | cytosol | 5.3.1.30 | EFCG_RS16500 or WP_002379629.1 | -
D5KGK: 2-Deoxy-5-Keto-D-gluconate kinase | ATP + 2-deoxy-5-keto-D-gluconic acid => ADP + 6-phosphonato-5-dehydro-2-deoxy-D-gluconate(3-) + H+ | cytosol | 2.7.1.92 | EFCG_RS16510 and (WP_002379629.1 or EFCG_RS16500) | -
DKDID2: D-2,3-Dikety 4-deoxy-epi-inisitol dehydratase | D-2,3-Diketo 4-deoxy-epi-inositol + H2O => 5-Deoxy glucuronic acid + H+ | cytosol | 3.7.1.22 | EFCG_RS16505 | -
MI3PP: Myo-Inositol 3-Phosphatase | H2O + 1D-myo-inositol 3-phosphate(2-) => myo-inositol + phosphate | cytosol | 3.1.3.25 | EFCG_RS17020 | -
MI4PP: Myo-Inositol 4-Phosphatase | H2O + 1D-myo-inositol 4-phosphate(2-) => myo-inositol + phosphate | cytosol | 3.1.3.25 | EFCG_RS17020 | -
PMIPPT: ATP:1-phosphatidyl-1D-myo-inositol-4-phosphate 5-phosphotransferase | ATP + 1-phosphatidyl-1D-myo-inositol 4-phosphate(3-) <=> ADP + H+ + phosphatidylinositol 4,5-bisphosphate | cytosol | - | WP_002357579.1 | -